blankName (saracardoso/Metabolic_Models): Acylglycerides metabolism
Organism: Homo sapiens
21 reactions and 39 genes.

reaction | equation | compartment | EC | gene rule | PMID
MAR00001 | chylomicron => chylomicron remnant + 77243 TAG-chylomicron pool | extracellular | 3.1.1.34, 3.1.1.23 | MGLL or ABHD12 or SDC1 or HSPG2 or ABHD6 or LPL or GPIHBP1 | 3942763, 1279089, 5057882, 8728311, 16200213 Closed in the default model.
MAR00002 | H2O + TAG-chylomicron pool => 1,2-diacylglycerol-chylomicron pool + fatty acid-chylomicron pool | extracellular | 3.1.1.34 | LPL | - Closed in the default model.
MAR00003 | 1,2-diacylglycerol-chylomicron pool + H2O => 1-acylglycerol-chylomicron pool + fatty acid-chylomicron pool | extracellular | 3.1.1.3 | PNPLA4 or LIPE or PNPLA3 or LIPG or AADAC or DAGLA or DAGLB or LIPC or CEL or PNLIP or PNPLA2 or LIPF or PNLIPRP1 or PNLIPRP3 or PNLIPRP2 | 11040182, 1379598, 11812220, 15224187 Closed in the default model.
MAR00005 | 1-acylglycerol-chylomicron pool + H2O => glycerol + fatty acid-chylomicron pool | cytosol | 3.1.1.23 | MGLL or ABHD12 or ABHD6 | 2318975, 15272052, 8526865, 889853, 9341166 Closed in the default model.
MAR00449 | FAD + sn-glycerol-3-phosphate => DHAP + FADH2 | mitochondria | 1.1.5.3 | GPD2 | 7821823, 8687421, 8163052
MAR00668 | 1,2-diacylglycerol-LD-PI pool + H2O => 1-acylglycerol-LD-PI pool + H+ + fatty acid pool | cytosol | 3.1.1.3 | PNPLA4 or LIPE or PNPLA3 or LIPG or AADAC or DAGLA or DAGLB or LIPC or CEL or PNLIP or PNPLA2 or LIPF or PNLIPRP1 or PNLIPRP3 or PNLIPRP2 | 11812220, 15224187
MAR00683 | 1-acylglycerol-LD-PI pool + H2O => glycerol + H+ + fatty acid pool | cytosol | 3.1.1.23 | MGLL or ABHD12 or ABHD6 | 15272052, 8526865, 889853, 9341166
MAR00669 | 1,2-diacylglycerol-LD-PC pool + H2O => 1-acylglycerol-LD-PC pool + H+ + fatty acid pool | cytosol | 3.1.1.3 | PNPLA4 or LIPE or PNPLA3 or LIPG or AADAC or DAGLA or DAGLB or LIPC or CEL or PNLIP or PNPLA2 or LIPF or PNLIPRP1 or PNLIPRP3 or PNLIPRP2 | 11812220, 15224187
MAR00680 | 1-acylglycerol-LD-PC pool + H2O => glycerol + H+ + fatty acid pool | cytosol | 3.1.1.23 | MGLL or ABHD12 or ABHD6 | 15272052, 8526865, 889853, 9341166 Closed in the default model.
MAR00670 | 1,2-diacylglycerol-LD-PE pool + H2O => 1-acylglycerol-LD-PE pool + H+ + fatty acid pool | cytosol | 3.1.1.3 | PNPLA4 or LIPE or PNPLA3 or LIPG or AADAC or DAGLA or DAGLB or LIPC or CEL or PNLIP or PNPLA2 or LIPF or PNLIPRP1 or PNLIPRP3 or PNLIPRP2 | 11812220, 15224187
MAR00681 | 1-acylglycerol-LD-PE pool + H2O => glycerol + H+ + fatty acid pool | cytosol | 3.1.1.23 | MGLL or ABHD12 or ABHD6 | 15272052, 8526865, 889853, 9341166 Closed in the default model.
MAR00671 | 1,2-diacylglycerol-LD-PS pool + H2O => 1-acylglycerol-LD-PS pool + H+ + fatty acid pool | cytosol | 3.1.1.3 | PNPLA4 or LIPE or PNPLA3 or LIPG or AADAC or DAGLA or DAGLB or LIPC or CEL or PNLIP or PNPLA2 or LIPF or PNLIPRP1 or PNLIPRP3 or PNLIPRP2 | 11812220, 15224187
MAR00682 | 1-acylglycerol-LD-PS pool + H2O => glycerol + H+ + fatty acid pool | cytosol | 3.1.1.23 | MGLL or ABHD12 or ABHD6 | 15272052, 8526865, 889853, 9341166 Closed in the default model.
MAR00672 | 1,2-diacylglycerol-LD-SM pool + H2O => 1-acylglycerol-LD-SM pool + H+ + fatty acid pool | cytosol | 3.1.1.3 | PNPLA4 or LIPE or PNPLA3 or LIPG or AADAC or DAGLA or DAGLB or LIPC or CEL or PNLIP or PNPLA2 or LIPF or PNLIPRP1 or PNLIPRP3 or PNLIPRP2 | 11812220, 15224187
MAR00684 | 1-acylglycerol-LD-SM pool + H2O => glycerol + H+ + fatty acid pool | cytosol | 3.1.1.23 | MGLL or ABHD12 or ABHD6 | 15272052, 8526865, 889853, 9341166 Closed in the default model.
MAR07588 | DHAP + acyl-CoA pool => acylglycerone-phosphate + CoA | cytosol | 2.3.1.42 | GNPAT | -
MAR00604 | 1,2-diacylglycerol-LD-TAG pool + ATP => ADP + H+ + phosphatidate-LD-TAG pool | cytosol | 2.7.1.107 | DGKG or DGKA or DGKD or DGKH or DGKB or DGKQ or DGKZ or DGKE or DGKI or DGKK | - Closed in the default model.
MAR00605 | 1,2-diacylglycerol-LD-TAG pool + acyl-CoA pool => CoA + TAG-LD pool | cytosol | 2.3.1.20, 2.3.1.22 | DGAT2 or MOGAT3 or MOGAT1 or MOGAT2 or DGAT1 | 9789033 Closed in the default model.
MAR00665 | H2O + TAG-LD pool => 1,2-diacylglycerol-LD-TAG pool + H+ + fatty acid pool | cytosol | 3.1.1.3 | PNPLA4 or LIPE or PNPLA3 or LIPG or AADAC or DAGLA or DAGLB or LIPC or CEL or PNLIP or PNPLA2 or LIPF or PNLIPRP1 or PNLIPRP3 or PNLIPRP2 | 11812220, 15224187 Closed in the default model.
MAR00667 | 1,2-diacylglycerol-LD-TAG pool + H2O => 1-acylglycerol-LD-TG1 pool + H+ + fatty acid pool | cytosol | 3.1.1.3 | PNPLA4 or LIPE or PNPLA3 or LIPG or AADAC or DAGLA or DAGLB or LIPC or CEL or PNLIP or PNPLA2 or LIPF or PNLIPRP1 or PNLIPRP3 or PNLIPRP2 | 11812220, 15224187
MAR00679 | 1-acylglycerol-LD-TG1 pool + H2O => glycerol + H+ + fatty acid pool | cytosol | 3.1.1.23 | MGLL or ABHD12 or ABHD6 | 15272052, 8526865, 889853, 9341166 Closed in the default model.